A KEGG organism pathway
Organism: Rhodococcus sp. D-6 (Prokaryotes > Bacteria > Actinomycetota > Rhodococcus)
Projected from a reference pathway through KEGG orthologs, so not all of it need apply to this organism.

Reaction sequence 1:
1) D-Glyceraldehyde 3-phosphate + Pyruvate <=> 1-Deoxy-D-xylulose 5-phosphate. Pyruvate + D-Glyceraldehyde 3-phosphate <=> 1-Deoxy-D-xylulose 5-phosphate + CO2 (R05636, EC 2.2.1.7). Catalysed by 1-deoxy-D-xylulose-5-phosphate synthase: dxs (RBB84_06050).
2) 1-Deoxy-D-xylulose 5-phosphate => 2-C-Methyl-D-erythritol 4-phosphate. 2-C-Methyl-D-erythritol 4-phosphate + NADP+ <=> 1-Deoxy-D-xylulose 5-phosphate + NADPH + H+ (R05688, EC 1.1.1.267). Catalysed by 1-deoxy-D-xylulose-5-phosphate reductoisomerase: dxr (RBB84_05355).
3) 2-C-Methyl-D-erythritol 4-phosphate => 4-(Cytidine 5'-diphospho)-2-C-methyl-D-erythritol. 2-C-Methyl-D-erythritol 4-phosphate + CTP <=> 4-(Cytidine 5'-diphospho)-2-C-methyl-D-erythritol + Diphosphate (R05633, EC 2.7.7.60). Catalysed by 2-C-methyl-D-erythritol 4-phosphate cytidylyltransferase: ispD (RBB84_23480).
4) 4-(Cytidine 5'-diphospho)-2-C-methyl-D-erythritol => 2-Phospho-4-(cytidine 5'-diphospho)-2-C-methyl-D-erythritol. 4-(Cytidine 5'-diphospho)-2-C-methyl-D-erythritol + ATP <=> 2-Phospho-4-(cytidine 5'-diphospho)-2-C-methyl-D-erythritol + ADP (R05634, EC 2.7.1.148). Catalysed by 4-diphosphocytidyl-2-C-methyl-D-erythritol kinase: RBB84_01185.
5) 2-Phospho-4-(cytidine 5'-diphospho)-2-C-methyl-D-erythritol => 2-C-Methyl-D-erythritol 2,4-cyclodiphosphate. 2-Phospho-4-(cytidine 5'-diphospho)-2-C-methyl-D-erythritol <=> 2-C-Methyl-D-erythritol 2,4-cyclodiphosphate + CMP (R05637, EC 4.6.1.12). Catalysed by 2-C-methyl-D-erythritol 2,4-cyclodiphosphate synthase: ispF (RBB84_23485).
6) 2-C-Methyl-D-erythritol 2,4-cyclodiphosphate => 1-Hydroxy-2-methyl-2-butenyl 4-diphosphate. 2-C-Methyl-D-erythritol 2,4-cyclodiphosphate + 2 Reduced ferredoxin <=> 1-Hydroxy-2-methyl-2-butenyl 4-diphosphate + H2O + 2 Oxidized ferredoxin (R08689, EC 1.17.7.1). Catalysed by (E)-4-hydroxy-3-methylbut-2-enyl-diphosphate synthase: ispG (RBB84_05365). Alternatively: 1-Hydroxy-2-methyl-2-butenyl 4-diphosphate + H2O + Oxidized flavodoxin <=> 2-C-Methyl-D-erythritol 2,4-cyclodiphosphate + Reduced flavodoxin (R10859, EC 1.17.7.3). Catalysed by (E)-4-hydroxy-3-methylbut-2-enyl-diphosphate synthase: ispG.
7) 1-Hydroxy-2-methyl-2-butenyl 4-diphosphate => Isopentenyl diphosphate. 1-Hydroxy-2-methyl-2-butenyl 4-diphosphate + 2 Reduced ferredoxin + 2 H+ <=> Isopentenyl diphosphate + 2 Oxidized ferredoxin + H2O (R05884, EC 1.17.7.4). Catalysed by 4-hydroxy-3-methylbut-2-en-1-yl diphosphate reductase: RBB84_01715.
8) Isopentenyl diphosphate <=> Dimethylallyl diphosphate (R01123, EC 5.3.3.2). Catalysed by isopentenyl-diphosphate Delta-isomerase: idi (RBB84_21640).

Reaction sequence 2:
1) Dimethylallyl diphosphate + Isopentenyl diphosphate => Geranyl diphosphate. Dimethylallyl diphosphate + Isopentenyl diphosphate <=> Diphosphate + Geranyl diphosphate (R01658, EC 2.5.1.1). Catalysed by geranylgeranyl diphosphate synthase, type I: RBB84_09750.
2) Geranyl diphosphate + Isopentenyl diphosphate => trans,trans-Farnesyl diphosphate. Geranyl diphosphate + Isopentenyl diphosphate <=> Diphosphate + trans,trans-Farnesyl diphosphate (R02003, EC 2.5.1.10). Catalysed by geranylgeranyl diphosphate synthase, type I: RBB84_09750.
3) trans,trans-Farnesyl diphosphate + Isopentenyl diphosphate => Geranylgeranyl diphosphate. trans,trans-Farnesyl diphosphate + Isopentenyl diphosphate <=> Diphosphate + Geranylgeranyl diphosphate (R02061, EC 2.5.1.29). Catalysed by geranylgeranyl diphosphate synthase, type I: RBB84_09750.

Further reactions:
Acetyl-CoA <=> Acetoacetyl-CoA. 2 Acetyl-CoA <=> CoA + Acetoacetyl-CoA (R00238, EC 2.3.1.9). Catalysed by acetyl-CoA C-acetyltransferase: RBB84_01210, RBB84_03800, RBB84_04290, RBB84_16265, RBB84_18085, RBB84_19580, RBB84_19590, RBB84_20175, RBB84_22810, RBB84_23835, RBB84_24020.
Geranyl diphosphate + Isopentenyl diphosphate => 2-cis,6-trans-Farnesyl diphosphate. Geranyl diphosphate + Isopentenyl diphosphate <=> 2-cis,6-trans-Farnesyl diphosphate + Diphosphate (R08528, EC 2.5.1.68). Catalysed by short-chain Z-isoprenyl diphosphate synthase: RBB84_01640.
1-Hydroxy-2-methyl-2-butenyl 4-diphosphate => Dimethylallyl diphosphate. Dimethylallyl diphosphate + 2 Oxidized ferredoxin + H2O <=> 1-Hydroxy-2-methyl-2-butenyl 4-diphosphate + 2 Reduced ferredoxin + 2 H+ (R08210, EC 1.17.7.4). Catalysed by 4-hydroxy-3-methylbut-2-en-1-yl diphosphate reductase: RBB84_01715.
trans,trans-Farnesyl diphosphate => di-trans,poly-cis-Undecaprenyl diphosphate. trans,trans-Farnesyl diphosphate + 8 Isopentenyl diphosphate <=> di-trans,poly-cis-Undecaprenyl diphosphate + 8 Diphosphate (R06447, EC 2.5.1.31). Catalysed by undecaprenyl diphosphate synthase: RBB84_10295.

Name of this pathway: Terpenoid backbone biosynthesis - Rhodococcus sp. D-6
KEGG pathway rhox00900
Class: Metabolism > Metabolism of terpenoids and polyketides

Terpenoids, also known as isoprenoids, are a large class of natural products consisting of isoprene (C5) units. There are two biosynthetic pathways, the mevalonate pathway and the non-mevalonate pathway or the MEP/DOXP pathway, for the terpenoid building blocks: isopentenyl diphosphate (IPP) and dimethylallyl diphosphate (DMAPP). The action of prenyltransferases then generates higher-order building blocks: geranyl diphosphate (GPP), farsenyl diphosphate (FPP), and geranylgeranyl diphosphate (GGPP), which are the precursors of monoterpenoids (C10), sesquiterpenoids (C15), and diterpenoids (C20), respectively. Condensation of these building blocks gives rise to the precursors of sterols (C30) and carotenoids (C40). The MEP/DOXP pathway is absent in higher animals and fungi, but in green plants the MEP/DOXP and mevalonate pathways co-exist in separate cellular compartments. The MEP/DOXP pathway, operating in the plastids, is responsible for the formation of essential oil monoterpenes and linalyl acetate, some sesquiterpenes, diterpenes, and carotenoids and phytol. The mevalonate pathway, operating in the cytosol, gives rise to triterpenes, sterols, and most sesquiterpenes.

Modules complete in this genome:
C10-C20 isoprenoid biosynthesis, bacteria (M00364)
C10-C20 isoprenoid biosynthesis, archaea (M00365)
C5 isoprenoid biosynthesis, non-mevalonate pathway (M00096)
